One subsystem of Parabacteroides distasonis ATCC 8503 (medlocklab/iterative_pfba), a genome-scale metabolic model of Parabacteroides distasonis ATCC 8503: 4 reactions and 7 genes.
The model file names no subsystems; reactions are grouped by the subsystem or pathway that their identifiers have in BiGG, VMH, KEGG or MetaCyc, so a group may be only a fragment of its pathway.

reaction | equation | compartment | EC | gene rule | PMID
D-arabino-hex-3-ulose-6-phosphate isomerase | D-arabino-6-Phospho-hex-3-ulose <=> D-fructose-6-phosphate | cytosol | 5.3.1.27 | 435591_._13_._peg_._762 | -
ATP:D-fructose-6-phosphate 1-phosphotransferase | ATP + D-fructose-6-phosphate <=> ADP + H+ + D-fructose-1,6-bisphosphate | cytosol | 2.7.1.11 | 435591_._13_._peg_._2799 or 435591_._13_._peg_._3697 | -
D-Fructose-1,6-bisphosphate 1-phosphohydrolase | H2O + D-fructose-1,6-bisphosphate => Phosphate + D-fructose-6-phosphate | cytosol | 3.1.3.11 | 435591_._13_._peg_._3632 or 435591_._13_._peg_._952 | -
D-fructose-1,6-bisphosphate D-glyceraldehyde-3-phosphate-lyase (glycerone-phosphate-forming) | D-fructose-1,6-bisphosphate <=> Glycerone-phosphate + Glyceraldehyde3-phosphate | cytosol | 4.1.2.13 | 435591_._13_._peg_._1930 or 435591_._13_._peg_._1466 | -

Subsystem: Methane metabolism